638302.3 (emmamglass/ProbioticsAndWomensHealth): Nitrogen metabolism
Organism: Centipeda flueggei ATCC 43531
5 reactions and 16 genes.
The model file names no subsystems; reactions are grouped by the subsystem or pathway that their identifiers have in BiGG, VMH, KEGG or MetaCyc, so a group may be only a fragment of its pathway.
Identifiers like sele:ADJ74_08890 are KEGG genes, often of other species, which seem to stand in for this genome's matching genes.

reaction | equation | compartment | EC | gene rule | PMID
ATP:carbamate phosphotransferase | Carbamate + ATP <-> ADP + Carbamoylphosphate | cytosol | 2.7.2.2 | haxi:HAALTHF_04080n or sele:ADJ74_08890 or selo:AXE86_00640 | -
ammonia:ferricytochrome-c oxidoreductase | 2 H2O + NH3 + 6 Cytochrome c3+ <-> 7 H+ + Nitrite + 6 Cytochrome c2+ | cytosol | 1.7.2.2 | prag:EKN56_20175 or selo:AXE86_01130 or sele:ADJ74_08465 or cgra:CGRAC_0829 | -
ethylnitronate:oxygen 2-oxidoreductase (nitrite-forming) | Ethylnitronate + O2 + H+ + FMNH2 <-> H2O + FMN + Acetaldehyde + Nitrite | cytosol | 1.13.12.16 | selo:AXE86_09780 | -
reduced ferredoxin:dinitrogen oxidoreductase (ATP-hydrolysing) | N2 + 16 H2O + 16 ATP + 8 Reducedferredoxin <-> H2 + 16 ADP + 16 Phosphate + 2 NH3 + 6 H+ + 8 Oxidizedferredoxin | cytosol | 1.18.6.1 | geo:Geob_2455 or ssg:Selsp_1203 or metf:CFE53_03355 or selt:BCS37_03900 or selt:BCS37_06990 or sted:SPTER_06310 | -
Hydroxylamine Reductase (Nadh) | Hydroxylamine + NADH + 2 H+ -> H2O + NAD + NH3 | cytosol | 1.7.1.10, 1.7.99.1 | cbac:JI75_07490 or selo:AXE86_02935 | -